253.52 (emmamglass/ProbioticsAndWomensHealth), a genome-scale metabolic model of Chryseobacterium indologenes: subsystems with one or two reactions
The model file names no subsystems; reactions are grouped by the subsystem or pathway that their identifiers have in BiGG, VMH, KEGG or MetaCyc, so a group may be only a fragment of its pathway.
Identifiers like wij:BWZ20_08800 are KEGG genes, often of other species, which seem to stand in for this genome's matching genes.

D-Alanine metabolism
- L-Alanine ⇌ D-Alanine in the cytosol. ALAR (EC 5.1.1.1), encoded by wij:BWZ20_08800 or tep:TepRe1_0378.
- ATP + 2 D-Alanine → ADP + Phosphate + H+ + Ala-Ala in the cytosol. ALAALAr (EC 6.3.2.4), encoded by cio:CEQ15_21690 or hmr:Hipma_0919.

Pentose and glucuronate interconversions
- 2,5-Dioxopentanoate + H2O + NADP ⇌ NADPH + 2-Oxoglutarate + 2 H+ in the cytosol. 2,5-dioxopentanoate:NADP+ 5-oxidoreductase (EC 1.2.1.26, 1.2.1.3), encoded by bme:BMEII0141 or sld:T261_0279 or cio:CEQ15_07010 or cio:CEQ15_07790 or cio:CEQ15_05775.
- L-ribulose-5-phosphate ⇌ D-Xylulose5-phosphate in the cytosol. L-ribulose-5-phosphate 4-epimerase (EC 5.1.3.4), encoded by myr:MYRA21_3191.

pyruvate fermentation to acetate and lactate I
- Pyruvate + NAD + CoA ⇌ NADH + CO2 + Acetyl-CoA in the cytosol. Pyruvate Dehydrogenase (EC 1.2.1.-, 1.2.1.M10, 1.2.4.1), encoded by cio:CEQ15_08075 or cio:CEQ15_10825 or cio:CEQ15_05190 or cio:CEQ15_13950 or cio:CEQ15_03085 or axy:AXYL_01408 or cio:CEQ15_05195 or acr:Acry_1621.

superpathway of cytosolic glycolysis (plants), pyruvate dehydrogenase and TCA cycle
- NAD + CoA + 2-Oxoglutarate ⇌ NADH + CO2 + Succinyl-CoA in the cytosol. 2-Oxoglutarate dehydrogenase complex (EC 1.2.1.M9, 1.2.4.2, 1.8.1.4), encoded by cio:CEQ15_08075 or cio:CEQ15_07725 or cio:CEQ15_10825 or cio:CEQ15_03085 or cio:CEQ15_07825 or cio:CEQ15_07820 or acr:Acry_1621.

unsaturated, even numbered fatty acid beta-oxidation
- 3-Hydroxybutanoyl-CoA ⇌ H2O + Crotonyl-CoA in the cytosol. Atech2 (EC 4.2.1.119, 4.2.1.17, 4.2.1.55), encoded by spor:SporoP33_05790.

Biosynthesis of siderophore group nonribosomal peptides
- Isochorismate + H2O ⇌ 2,3-Dihydroxy-2,3-dihydrobenzoate + Pyruvate in the cytosol. Isochorismate pyruvate-hydrolase (EC 3.3.2.1), encoded by tmm:Tmari_0131.

acetyl-CoA fermentation to butanoate II
- 3-Hydroxybutanoyl-CoA + NADP ⇌ NADPH + H+ + Acetoacetyl-CoA in the cytosol. (S)-3-Hydroxybutanoyl-CoA:NADP+ oxidoreductase (EC 1.1.1.157, 1.1.1.36), encoded by cio:CEQ15_21230 or cio:CEQ15_09870.

Caprolactam degradation
- N-Cyclohexylformamide + H+ ⇌ Cyclohexyl isocyanide + H2O in the cytosol. N-cyclohexylformamide hydro-lyase (EC 4.2.1.103), encoded by gur:Gura_3530 or roa:Pd630_LPD01650 or agt:EYD00_13990 or chk:D4L85_12170 or spir:CWM47_34855.
- 2-Oxepanone + H2O → 6-Hydroxyhexanoate + H+ in the cytosol. epsilon-Caprolactone lactonohydrolase (EC 3.1.1.-, 3.1.1.17), encoded by psl:Psta_4204 or gsn:YC6258_00636 or cio:CEQ15_01855.

Phenylpropanoid biosynthesis
- beta-D-Glucosyl-2-coumarinate + H2O ⇌ beta-D-Glucose + 2-Coumarinate in the cytosol. Beta-D-Glucosyl-2-Coumarinate Glucohydrolase (EC 3.2.1.21), encoded by mfol:DXT68_14260 or bis:DXK01_002960 or cio:CEQ15_11110 or salh:HMF8227_00894 or cio:CEQ15_09985 or cja:CJA_1140.
- 5-Hydroxyferuloyl-CoA + S-Adenosyl-L-methionine ⇌ Sinapoyl-CoA + S-Adenosyl-homocysteine + H+ in the cytosol. S-Adenosyl-L-Methionine:Caffeoyl-Coa 3-O-Methyltransferase (EC 2.1.1.104), encoded by cio:CEQ15_15975.

Butirosin and neomycin biosynthesis
- NADPH + FMN + H+ ⇌ NADP + FMNH2 in the cytosol. FMN reductase (EC 1.5.1.-, 1.5.1.29, 1.5.1.38), encoded by hoh:Hoch_2460.
- NAD + FMNH2 ⇌ NADH + FMN + H+ in the cytosol. FMNH2:NAD+ oxidoreductase (EC 1.5.1.-, 1.5.1.29, 1.5.1.39), encoded by lcr:LCRIS_01858 or law:LACWKB8_0276 or lje:BUE77_07800.

Tetracycline biosynthesis
- 1,3,10,11,12-pentahydroxytetracene-2-carboxamide + S-Adenosyl-L-methionine → S-Adenosyl-homocysteine + 6-Methylpretetramide + H+ in the cytosol. S-adenosyl-L-methionine:pretetramid C-methyltransferase (EC 2.1.1.-, 2.1.1.M31), encoded by mye:AB431_08590.

Lipoic acid metabolism
- Apoprotein + Octanoyl-ACP ⇌ Protein N6-(octanoyl)lysine + H+ + ACP in the cytosol. octanoyl-[acp]:protein N6-octanoyltransferase (EC 2.3.1.181), encoded by pah:Poras_1205 or bdo:EL88_08185 or cio:CEQ15_02165.

molybdenum cofactor biosynthesis
- Molybdate + 5'-O-{[({[(5aR,8R,9aR)-2-amino-4-oxo-6-sulfanyl-7-sulfido-3,5,5a,8,9a,10-hexahydro-4H-pyrano[3,2-g]pteridin-8-yl]methoxy}phosphinato)oxy]phosphinato}adenosine + H+ ⇌ Mo-molybdopterin + H2O + AMP in the cytosol. Adenylyl-Molybdopterin:Molybdate Molybdate Transferase (Amp-Forming) (EC 2.10.1.1), encoded by cio:CEQ15_04585 or aai:AARI_04680 or iva:Isova_2221.

Glycosphingolipid biosynthesis - ganglio series
- GM2 + H2O ⇌ N-Acetyl-beta-D-galactosamine + GM3 in the cytosol. N-Acetyl-D-galactosaminyl-(N-acetylneuraminyl)-D-galactosyl-D- glucosylceramide N-acetylhexosaminohydrolase (EC 3.2.1.52), encoded by cio:CEQ15_01940 or gdj:Gdia_1396 or efa:EF0114 or mro:MROS_1591 or aswu:HUW51_05890.

cyanate degradation
- H2CO3 + H+ ⇌ H2O + CO2 in the cytosol. Carbonic acid hydro-lyase (EC 4.2.1.1), encoded by cio:CEQ15_19735 or asip:AQUSIP_11000 or alg:AQULUS_11450 or scn:Solca_1877 or cio:CEQ15_19720.

Kdo transfer to lipid IVA III (Chlamydia)
- CMP-KDO + kdo2-lipid iva ⇌ Kdo3-lipid IVA + CMP + H+ in the cytosol. Cmp-3-Deoxy-D-Manno-Oct-2-Ulosonate:(Kdo)2-Lipid Iva 3-Deoxy-D-Manno-Oct-2-Ulosonate Transferase [(2->8) Glycosidic Bond-Forming] (EC 2.4.99.14), encoded by cio:CEQ15_15965.

C5-Branched dibasic acid metabolism
- Itaconate + ATP + CoA ⇌ Itaconyl-CoA + ADP + Phosphate in the cytosol. Itaconate--CoA ligase (ADP-forming) (EC 6.2.1.5), encoded by cio:CEQ15_14860 or cio:CEQ15_13355.

enterobacterial common antigen biosynthesis
- UDP-N-acetylglucosamine + Undecaprenylphosphate ⇌ Undecaprenyl diphospho N-acetyl-glucosamine + UMP in the cytosol. Udp-N-Acetyl-D-Glucosamine:Undecaprenyl-Phosphate N-Acetyl-D-Glucosamine Phosphotransferase (EC 2.7.8.33), encoded by cio:CEQ15_16500 or ffa:FFWV33_16615 or dti:Desti_2538 or elz:FCS00_14730 or gur:Gura_3046.

Polyketide sugar unit biosynthesis
- dTDP-3-oxo-4,6-dideoxy-D-glucose + L-Glutamate ⇌ dTDP-3-amino-3,4,6-trideoxy-D-glucose + 2-Oxoglutarate in the cytosol. Dtdp-3-Amino-3,4,6-Trideoxy-D-Glucose:2-Oxoglutarate Aminotransferase (EC 2.6.1.-), encoded by ag:AAC68680.
- dTDP-4-amino-4,6-dideoxy-D-glucose + 2-Oxoglutarate ⇌ L-Glutamate + dTDP-4-oxo-6-deoxy-D-glucose in the cytosol. dTDP-4-amino-4,6-dideoxy-D-glucose:2-oxoglutarate aminotransferase (EC 2.6.1.33), encoded by esh:C1N69_14925.

Arachidonic acid metabolism
- 15(S)-HPETE + 2 GSH → Oxidized glutathione + 15(S)-HETE + H2O in the cytosol. Glutathione: 15-HPETE oxidoreductase (EC 1.11.1.9), encoded by cio:CEQ15_07360 or lis:LIL_10968.
- 5(S)-HPETE + 2 GSH → 5-HETE + H2O + Oxidized glutathione in the cytosol. Glutathione: 5-HPETE oxidoreductase (EC 1.11.1.9), encoded by cio:CEQ15_07360 or lis:LIL_10968.

Retinol metabolism
- Retinol + NAD ⇌ Retinal + NADH + H+ in the cytosol. Retinol Dehydrogenase (EC 1.1.1.1, 1.1.1.105), encoded by efd:EFD32_0104 or clac:EG342_11865 or msal:DSM43276_04508 or mgk:FSB76_01850.

S-methyl-5'-thioadenosine degradation III
- H2O + H+ + 5-Methylthioadenosine ⇌ 5'-Deoxy-5'-methylthioinosine + NH3 in the cytosol. S-Methyl-5'-Thioadenosine Amidohydrolase (EC 3.5.4.31), encoded by tmt:Tmath_1431.

Steroid degradation
- Cholesterol + O2 → Cholestenone + H2O2 in the cytosol. Cholesterol:oxygen oxidoreductase (EC 1.1.3.6), encoded by cio:CEQ15_22360.
- 5-Androstene-3,17-dione ⇌ Androstenedione in the cytosol. 5-androstene-3,17-dione delta5-delta4-isomerase (EC 5.3.3.1), encoded by hne:HNE_1461.

N-Glycan biosynthesis
- GDP-mannose + Dolichyl phosphate + H+ ⇌ Dolichyl phosphate D-mannose + GDP in the cytosol. GDPmannose:dolichyl-phosphate O-beta-D-mannosyltransferase (EC 2.4.1.83), encoded by thv:ADU37_CDS21580 or cio:CEQ15_19430 or bvo:Pan97_49090 or mrh:MycrhN_1281 or nsn:EXE58_17580.

Bisphenol degradation
- Resacetophenone + O2 → 4-Hydroxybenzoate + Formate + 2 H+ in the cytosol. 2,4'-dihydroxyacetophenone oxidoreductase (C-C-bond-cleaving) (EC 1.13.11.41), encoded by sus:Acid_5716.

superpathway of (Kdo)2-lipid A biosynthesis
- D-Ribulose5-phosphate ⇌ D-Arabinose5-phosphate in the cytosol. D-Arabinose-5-Phosphate Aldose-Ketose-Isomerase (EC 5.3.1.13), encoded by drt:Dret_0322 or cio:CEQ15_08100.

Ethylbenzene degradation
- Benzoyl acetyl-CoA + CoA ⇌ Benzoyl-CoA + Acetyl-CoA in the cytosol. R05506 (EC 2.3.1.-, 2.3.1.16), encoded by cio:CEQ15_21250 or cio:CEQ15_05460.

Biosynthesis of ansamycins
- Aminofructose 6-phosphate + ribose-5-phosphate ⇌ Iminoerythrose 4-phosphate + Sedoheptulose7-phosphate in the cytosol. 1-deoxy-1-imino-D-erythrose 4-phosphate synthase (EC 2.2.1.1), encoded by cio:CEQ15_22795 or apv:Apar_0129 or cio:CEQ15_22805.

Carbon fixation in photosynthetic organisms
- D-fructose-6-phosphate + Glyceraldehyde3-phosphate ⇌ D-Erythrose4-phosphate + D-Xylulose5-phosphate in the cytosol. Transketolase, Putative (EC 2.2.1.1), encoded by cio:CEQ15_22795 or apv:Apar_0129 or cio:CEQ15_22805.
- Glycerone-phosphate + D-Erythrose4-phosphate ⇌ Sedoheptulose 1,7-bisphosphate in the cytosol. Sedoheptulose 1,7-Bisphosphate D-Glyceraldehyde-3-Phosphate-Lyase (EC 4.1.2.-, 4.1.2.13), encoded by cio:CEQ15_18455.

Xylene degradation
- 4-Methylcatechol + O2 → 2-Hydroxy-5-methyl-cis,cis-muconic semialdehyde + H+ in the cytosol. 4-Methylcatechol:oxygen 2,3-oxidoreductase(decyclizing) (EC 1.13.11.2), encoded by sdj:NCTC13534_00262 or miz:BAB75_22750.
- 3-Methylcatechol + O2 → 2-Hydroxy-6-oxo-hept-2,4-dienoate + H+ in the cytosol. 3-Methylcatechol:oxygen 2,3-oxidoreductase(decyclizing) (EC 1.13.11.2), encoded by sdj:NCTC13534_00262 or miz:BAB75_22750.

lactose degradation II
- 3-Ketolactose + H2O ⇌ 3-Keto-beta-D-galactose + beta-D-Glucose in the cytosol. 3-Ketolactose Hydrolase (EC 3.2.1.23), encoded by tep:TepRe1_0750 or alus:STSP2_02529 or lrs:PX52LOC_03356 or paef:R50345_09845.

Dioxin degradation
- SALC + NADH + O2 + 2 H+ → H2O + NAD + CO2 + Catechol in the cytosol. Salicylate Nadh Oxygen Oxidoreductase 1 Hydroxylating Decarboxylating (EC 1.14.13.1), encoded by amyc:CU254_26845 or psc:A458_06565 or clw:CLAC_01260.

Polycyclic aromatic hydrocarbon degradation
- 1-Hydroxy-2-naphthoate + NADH + O2 + 2 H+ → 1,2-Naphthalenediol + H2O + NAD + CO2 in the cytosol. 1-Hydroxy-2-Naphthoate,Nadh:Oxygen Oxidoreductase (2-Hydroxylating, Decarboxylating) (EC 1.14.13.1, 1.14.13.135), encoded by amyc:CU254_26845 or psc:A458_06565 or clw:CLAC_01260.

gallate degradation II
- Gallate + O2 → 2-Pyrone-4,6-dicarboxylate + H2O + H+ in the cytosol. Gallate:oxygen 3,4-oxidoreductase (decyclizing) (EC 1.13.11.3), encoded by rag:B739_1836.

fatty acid beta-oxidation II (peroxisome)
- O2 + Hexanoyl-CoA → H2O2 + (2E)-Hexenoyl-CoA in the cytosol. Acyl-Coa Oxidase (EC 1.3.3.6), encoded by eat:EAT1b_0815 or bmb:BruAb1_1314 or gaa:HX109_08920 or vhl:BME96_16960 or fnu:FN1424.

Fluorobenzoate degradation
- 5-Fluoromuconolactone + H2O ⇌ F- + 2 H+ + Maleylacetate in the cytosol. 5-fluoromuconolactone lactonohydrolase (EC 3.1.1.45), encoded by llu:AKJ09_01258 or beb:AEM42_04085 or srub:C2R22_03425 or thc:TCCBUS3UF1_17280 or dpg:DESPIGER_0862.
- 4-Fluoromuconolactone + H2O ⇌ 2 H+ + F- + Maleylacetate in the cytosol. 4-fluoromuconolactone lactonohydrolase (EC 3.1.1.45), encoded by llu:AKJ09_01258 or beb:AEM42_04085 or srub:C2R22_03425 or thc:TCCBUS3UF1_17280 or dpg:DESPIGER_0862.

Toluene degradation
- 2-Chloro-5-methyl-cis-dienelactone + H2O ⇌ 2-Chloro-5-methylmaleylacetate + H+ in the cytosol. Dienelactone Hydrolase (EC 3.1.1.45), encoded by llu:AKJ09_01258 or beb:AEM42_04085 or srub:C2R22_03425 or thc:TCCBUS3UF1_17280 or dpg:DESPIGER_0862.
- 3-Chloro-2-methylmaleylacetate + H+ → 3-Chloro-2-methyldienelactone + H2O in the cytosol. Dienelactone Hydrolase (EC 3.1.1.45), encoded by llu:AKJ09_01258 or beb:AEM42_04085 or srub:C2R22_03425 or thc:TCCBUS3UF1_17280 or dpg:DESPIGER_0862.

superpathway of seleno-compound metabolism
- O-Acetyl-L-serine + Selenide ⇌ Acetate + Selenocysteine in the cytosol. O3-Acetyl-L-serine acetate-lyase (adding hydrogen sulfide) (EC 2.5.1.47), encoded by pfla:Pflav_073950 or cio:CEQ15_06960.

Phosphonate and phosphinate metabolism
- Demethylphosphinothricin + Acetyl-CoA ⇌ N-Adpt + CoA + H+ in the cytosol. acetyl-CoA:demethylphosphinothricin N-acetyltransferase (EC 2.3.1.-, 2.3.1.183), encoded by mmw:Mmwyl1_0488 or vsp:VS_1280 or vct:JV59_32675.
- Fosfonet + H2O → Phosphate + Acetate + H+ in the cytosol. Phosphonoacetate phosphonohydrolase (EC 3.11.1.2), encoded by sphx:E5675_16840 or noy:EXE57_08285.

dTDP-3-acetamido-alpha-D-fucose biosynthesis
- dTDP-3-amino-3,6-dideoxy-alpha-D-galactopyranose + Acetyl-CoA → dTDP-3-N-acetyl-alpha-D-fucosamine + CoA + H+ in the cytosol. acetyl-CoA:dTDP-3-amino-3,6-dideoxy-alpha-D-galactopyranose 3-N-acetyltransferase (EC 2.3.1.197), encoded by ag:AAS55721.

base-degraded thiamine salvage
- NH3 + Toxopyrimidine → (4-amino-2-methylpyrimidin-5-yl)methanaminium + H2O + H+ in the cytosol. 4-amino-5-aminomethyl-2-methylpyrimidine aminohydrolase (EC 3.5.99.2), encoded by cio:CEQ15_22995.

beta-alanine biosynthesis II
- ATP + CoA + Propionate → PPi + AMP + H+ + Propionyl-CoA in the cytosol. Propionate--Coa Ligase (EC 6.2.1.1, 6.2.1.17), encoded by cio:CEQ15_03265 or cio:CEQ15_03270.

L-lysine degradation VI
- 2-Oxoglutarate + L-Lysine ⇌ 2-Aminoadipate 6-semialdehyde + L-Glutamate in the cytosol. L-Lysine:2-oxoglutarate 6-aminotransferase (EC 2.6.1.36), encoded by cio:CEQ15_05780.

Biosynthesis of type II polyketide products
- Plicamycin → 4'-keto-mithramycin + 2 H+ in the cytosol. R09354, encoded by ag:CAK50787.

Ether lipid metabolism
- Plasmenylethanolamine + H2O ⇌ 1-Alkenyl-2-acylglycerol + H+ + Phosphoethanolamine in the cytosol. Plasmenylethanolamine ethanolamine phosphohydrolase (EC 3.1.4.3), encoded by cio:CEQ15_16380 or mnr:ACZ75_02075.

assimilatory sulfate reduction II
- 6 Oxidized-ferredoxins + 3 H2O + H2S ⇌ 6 Reduced-ferredoxins + 6 H+ + Sulfite in the cytosol. SULFITE-REDUCTASE-FERREDOXIN-RXN (EC 1.8.7.1), no gene assigned.

rubber biosynthesis
- Isopentenyldiphosphate + Farnesyldiphosphate → trans,trans,cis-Geranylgeranyl diphosphate + PPi + H+ in the cytosol. Farnesyl Diphosphate:Isopentenyl Diphosphate Farnesyl Cistransferase (EC 2.5.1.-), no gene assigned.

capsaicin biosynthesis
- 9 NADPH + 8 H+ + Isobutyryl-CoA + 2 Malonyl-acyl-carrierprotein- ⇌ (E)-8-methyl-6-nonenoate + 5 H2O + 9 NADP + CoA + 2 ACP in the cytosol. rxn41088_c, no gene assigned.
- 3 H2O + H+ + Isobutyryl-CoA + 2 Malonyl-acyl-carrierprotein- ⇌ 4 O2 + CoA + 2 ACP + (E)-8-methyl-6-nonenoate in the cytosol. RXN-8926, no gene assigned.

iron reduction and absorption
- 2 Fe2+ [extracellular] ⇌ 2 Fe2+ [cytosol]. RXN-9458.ce, no gene assigned.

L-methionine biosynthesis IV (archaea)
- 3 H+ + H2S + L-Aspartate4-semialdehyde + 2 Reduced-ferredoxins ⇌ H2O + Homocysteine + 2 Oxidized-ferredoxins in the cytosol. rxn41427_c (EC 2.8.1.m), no gene assigned.

poly(ribitol phosphate) wall teichoic acid biosynthesis I (B. subtilis)
- Undecaprenyl diphospho N-acetyl-glucosamine + UDP-N-acetyl-D-mannosamine ⇌ N-Acetyl-beta-D-mannosaminyl-1,4-N-acetyl-D- glucosaminyldiphosphoundecaprenol + UDP in the cytosol. Udp-N-Acetyl-D-Mannosamine:N-Acetyl-Beta-D-Glucosaminyldiphosphoundecaprenol Beta-1,4-N-Acetylmannosaminyltransferase (EC 2.4.1.187), no gene assigned.

L-lysine biosynthesis I
- Pyruvate + L-Aspartate4-semialdehyde → Dihydrodipicolinate + 2 H2O + H+ in the cytosol. L-Aspartate-4-Semialdehyde Hydro-Lyase (Adding Pyruvate And Cyclizing) (EC 4.2.1.52), no gene assigned.

nitrite-dependent anaerobic methane oxidation
- 2 NO ⇌ O2 + N2 in the cytosol. R09996, no gene assigned.

nitrogen fixation II (flavodoxin)
- H2O + ATP + 7 H+ + N2 + 6 Reduced-flavodoxins ⇌ ADP + Phosphate + 2 NH3 + 6 Oxidized-flavodoxins in the cytosol. Reduced Flavodoxin:Dinitrogen Oxidoreductase (Atp-Hydrolysing) (EC 1.19.6.1), no gene assigned.